# Valine, leucine and isoleucine biosynthesis - Methanococcus maripaludis X1
KEGG pathway mmd00290
Organism: Methanococcus maripaludis X1 (Prokaryotes > Archaea > Methanobacteriota > Methanococcus)
Derived from the reference map by orthology, which does not show that the pathway is active here.
Class: Metabolism > Amino acid metabolism

Valine/isoleucine biosynthesis, pyruvate => valine / 2-oxobutanoate => isoleucine (module M00019, complete in this genome):
1) Pyruvate => (S)-2-Acetolactate. (S)-2-Acetolactate + CO2 <=> 2 Pyruvate (R00226, EC 2.2.1.6). Catalysed by acetolactate synthase I/II/III large subunit: GYY_00725, GYY_03210; acetolactate synthase I/III small subunit: ilvH (GYY_03205).
2) (S)-2-Acetolactate <=> 3-Hydroxy-3-methyl-2-oxobutanoic acid (R05071, EC 1.1.1.86). Catalysed by ketol-acid reductoisomerase: GYY_03000.
3) 3-Hydroxy-3-methyl-2-oxobutanoic acid <=> (R)-2,3-Dihydroxy-3-methylbutanoate. (R)-2,3-Dihydroxy-3-methylbutanoate + NADP+ <=> 3-Hydroxy-3-methyl-2-oxobutanoic acid + NADPH + H+ (R04440, EC 1.1.1.86). Catalysed by ketol-acid reductoisomerase: GYY_03000.
* Alternative to steps 2-3: (S)-2-Acetolactate => (R)-2,3-Dihydroxy-3-methylbutanoate. (R)-2,3-Dihydroxy-3-methylbutanoate + NADP+ <=> (S)-2-Acetolactate + NADPH + H+ (R04439, EC 1.1.1.86). Catalysed by ketol-acid reductoisomerase: GYY_03000.
4) (R)-2,3-Dihydroxy-3-methylbutanoate => 3-Methyl-2-oxobutanoic acid. (R)-2,3-Dihydroxy-3-methylbutanoate <=> 3-Methyl-2-oxobutanoic acid + H2O (R04441, EC 4.2.1.9). Catalysed by dihydroxy-acid dehydratase: GYY_01635.
5) 3-Methyl-2-oxobutanoic acid => L-Valine. L-Valine + 2-Oxoglutarate <=> 3-Methyl-2-oxobutanoic acid + L-Glutamate (R01214, EC 2.6.1.42). Catalysed by branched-chain amino acid aminotransferase: GYY_00670.
6) New starting compound: 2-Oxobutanoate => (S)-2-Aceto-2-hydroxybutanoate. Pyruvate + 2-Oxobutanoate <=> (S)-2-Aceto-2-hydroxybutanoate + CO2 (R08648, EC 2.2.1.6). Catalysed by acetolactate synthase I/II/III large subunit: GYY_00725, GYY_03210; acetolactate synthase I/III small subunit: ilvH.
7) (S)-2-Aceto-2-hydroxybutanoate <=> (R)-3-Hydroxy-3-methyl-2-oxopentanoate (R05069, EC 1.1.1.86). Catalysed by ketol-acid reductoisomerase: GYY_03000.
8) (R)-3-Hydroxy-3-methyl-2-oxopentanoate <=> (R)-2,3-Dihydroxy-3-methylpentanoate. (R)-2,3-Dihydroxy-3-methylpentanoate + NADP+ <=> (R)-3-Hydroxy-3-methyl-2-oxopentanoate + NADPH + H+ (R05068, EC 1.1.1.86). Catalysed by ketol-acid reductoisomerase: GYY_03000.
9) (R)-2,3-Dihydroxy-3-methylpentanoate => (S)-3-Methyl-2-oxopentanoic acid. (R)-2,3-Dihydroxy-3-methylpentanoate <=> (S)-3-Methyl-2-oxopentanoic acid + H2O (R05070, EC 4.2.1.9). Catalysed by dihydroxy-acid dehydratase: GYY_01635.
10) (S)-3-Methyl-2-oxopentanoic acid => L-Isoleucine. L-Isoleucine + 2-Oxoglutarate <=> (S)-3-Methyl-2-oxopentanoic acid + L-Glutamate (R02199, EC 2.6.1.42). Catalysed by branched-chain amino acid aminotransferase: GYY_00670.

Isoleucine biosynthesis, pyruvate => 2-oxobutanoate (module M00535, complete in this genome):
1) Pyruvate => (R)-2-Methylmalate. Acetyl-CoA + Pyruvate + H2O <=> (R)-2-Methylmalate + CoA (R07399, EC 2.3.3.21). Catalysed by (R)-citramalate synthase: GYY_05920.
2) (R)-2-Methylmalate => 2-Methylmaleate. (R)-2-Methylmalate <=> 2-Methylmaleate + H2O (R03896, EC 4.2.1.35). Catalysed by 3-isopropylmalate/(R)-2-methylmalate dehydratase large subunit: GYY_06600; 3-isopropylmalate/(R)-2-methylmalate dehydratase small subunit: GYY_00690.
3) 2-Methylmaleate => D-erythro-3-Methylmalate. 2-Methylmaleate + H2O <=> D-erythro-3-Methylmalate (R03898, EC 4.2.1.35). Catalysed by 3-isopropylmalate/(R)-2-methylmalate dehydratase large subunit: GYY_06600; 3-isopropylmalate/(R)-2-methylmalate dehydratase small subunit: GYY_00690.
4) D-erythro-3-Methylmalate => 2-Oxobutanoate. 2-Oxobutanoate + CO2 + NADH + H+ <=> D-erythro-3-Methylmalate + NAD+ (R00994, EC 1.1.1.85). Catalysed by 3-isopropylmalate dehydrogenase: GYY_03785.

Leucine biosynthesis, 2-oxoisovalerate => 2-oxoisocaproate (module M00432, complete in this genome):
1) 3-Methyl-2-oxobutanoic acid + Acetyl-CoA => alpha-Isopropylmalate. alpha-Isopropylmalate + CoA <=> Acetyl-CoA + 3-Methyl-2-oxobutanoic acid + H2O (R01213, EC 2.3.3.13). Catalysed by 2-isopropylmalate synthase: GYY_06150.
2) alpha-Isopropylmalate <=> (2R,3S)-3-Isopropylmalate. alpha-Isopropylmalate <=> 2-Isopropylmaleate + H2O (R03968, EC 4.2.1.33). Catalysed by 3-isopropylmalate/(R)-2-methylmalate dehydratase large subunit: GYY_06600; 3-isopropylmalate/(R)-2-methylmalate dehydratase small subunit: GYY_00690. Then: (2R,3S)-3-Isopropylmalate <=> 2-Isopropylmaleate + H2O (R04001, EC 4.2.1.33). Catalysed by 3-isopropylmalate/(R)-2-methylmalate dehydratase large subunit: GYY_06600; 3-isopropylmalate/(R)-2-methylmalate dehydratase small subunit: GYY_00690.
3) (2R,3S)-3-Isopropylmalate => 4-Methyl-2-oxopentanoate. (2R,3S)-3-Isopropylmalate + NAD+ <=> (2S)-2-Isopropyl-3-oxosuccinate + NADH + H+ (R04426, EC 1.1.1.85). Catalysed by 3-isopropylmalate dehydrogenase: GYY_03785. Then: 4-Methyl-2-oxopentanoate + CO2 <=> (2S)-2-Isopropyl-3-oxosuccinate (R01652). Non-enzymatic.

Further reactions:
* 3-Methyl-2-oxobutanoic acid <=> L-Valine. L-Valine + Pyruvate <=> 3-Methyl-2-oxobutanoic acid + L-Alanine (R01215, EC 2.6.1.66). Catalysed by alanine-synthesizing transaminase: GYY_07810.
* L-Leucine <=> 4-Methyl-2-oxopentanoate. L-Leucine + 2-Oxoglutarate <=> 4-Methyl-2-oxopentanoate + L-Glutamate (R01090, EC 2.6.1.42). Catalysed by branched-chain amino acid aminotransferase: GYY_00670.

Modules complete in this genome:
* Valine/isoleucine biosynthesis, pyruvate => valine / 2-oxobutanoate => isoleucine (M00019)
* Isoleucine biosynthesis, pyruvate => 2-oxobutanoate (M00535)
* Leucine biosynthesis, 2-oxoisovalerate => 2-oxoisocaproate (M00432)
